Reactions with no subsystem in Helicobacter pylori 26695
Subsystem of Helicobacter pylori 26695 (Bhagyasri20/ScRNA_seq), a genome-scale metabolic model of Helicobacter pylori 26695. It holds 3 reactions and 3 genes.

reaction | equation | compartment | EC | gene rule | PMID
Stearoyl-glycerol-3-phosphate O-acyltransferase | Glycerol 3-phosphate + Stearoyl-CoA (n-C18:0CoA) -> 1-octadecanoyl-sn-glycerol 3-phosphate + CoA | cytosol | - | 85962.8.peg.1585 and 85962.8.peg.211 | -
Peptide-methionine thioredoxin-disulfide S-oxidoreductase | H2O + Peptide-L-methionine + Oxidized thioredoxin <-> Peptide-L-methionine (R)-S-oxide + Reduced thioredoxin | cytosol | - | 85962.8.peg.235 | -
Biomass525 | 0.0078094 Acyl carrier protein + 0.092476 Peptidoglycan polymer (n subunits) + 0.50006 L-alanine + 0.0078094 S-Adenosyl-L-methionine + 0.28827 L-arginine + 0.23468 L-asparagine + 0.23468 L-aspartate + 40.1701 ATP-energy + 0.0078094 Calcium(2+) + 0.0078094 Chloride + 0.0078094 CoA + 0.0078094 Co2+ + 0.025039 Core oligosaccharide lipid A + 0.12988 CTP + 0.0078094 Cu2+ + 0.08898 L-cysteine + 0.011747 DATP + 0.011747 DCTP + 0.011747 DGTP + DNA replication + 0.011747 DTTP + 0.0078094 FAD + 0.0078094 Fe2+ + 0.0078094 Fe3+ + 0.25601 L-glutamine + 0.25601 L-glutamate + 0.5958 Glycine + 0.2091 GTP + 34.7965 H2O + 0.092623 L-histidine + 0.28255 L-isoleucine + 0.0078094 Potassium + 0.02504 KDO(2)-lipid IV(A) with laurate + 0.43866 L-leucine + 0.33355 L-lysine + 0.14934 L-methionine + 0.0078094 Magnesium (Mg2+) + 0.0078094 Mn2+ + 0.0078094 NAD+ + 0.0078094 NADP+ + 0.18056 L-phenylalanine + 0.21543 L-proline + Protein biosynthesis + 0.0078094 Pyridoxal 5-phosphate + 0.0078094 Riboflavin + RNA transcription + 0.2097 L-serine + 0.0078094 Sulfate + 0.24665 L-threonine + 0.055157 L-tryptophan + 0.13425 L-tyrosine + 0.092476 Undecaprenyl diphosphate + 0.14027 UTP + 0.4116 L-valine + 0.0078094 Zinc -> 0.092476 Peptidoglycan polymer (n-1 subunits) + 40 ADP + 0.0078094 Apoprotein [Acyl Carrier Protein] + Produced biomass + 40 H+ + 39.9922 phosphate + 0.6024 Diphosphate | cytosol | - | - | -

Genes: 85962.8.peg.1585, 85962.8.peg.211, 85962.8.peg.235